AGORA2 Escherichia coli 101 1: Tryptophan metabolism
Organism: Escherichia coli 101 1
18 reactions and 23 genes.

1. 5-Hydroxy-L-Tryptophan Decarboxy-Lyase, EC 4.1.1.28
   5-hydroxy-L-tryptophan + H+ => CO2 + Serotonin  (cytosol)
   Genes: WP_001005579.1 or EC1011_RS14530

2. 5-Hydroxykynurenamine Decarboxy-Lyase, EC 4.1.1.28
   5-hydroxykynurenine + H+ => 5-Hydroxykynurenamine + CO2  (cytosol)
   Genes: EC1011_RS14530 or WP_001005579.1

3. Acetyl Coenzyme A C-Acetyltransferase, EC 2.3.1.9
   2 Acetyl-CoA <=> Acetoacetyl-CoA + CoA  (cytosol)
   Genes: (EC1011_RS16170 or WP_000438708.1 or EC1011_RS04105 or WP_000531952.1 or EC1011_RS03280) or (WP_000656029.1 or EC1011_RS04105 or EC1011_RS03280 or EC1011_RS16170 or EC1011_RS23450 or WP_000786547.1)

4. anthranilate synthase, EC 4.1.3.27
   chorismate + L-glutamine => anthranilate + L-glutamate + H+ + Pyruvate  (cytosol)
   Genes: (EC1011_RS07780 and EC1011_RS07785) or (EC1011_RS14410 or WP_000052206.1)

5. anthranilate phosphoribosyltransferase, EC 2.4.2.18
   anthranilate + 5-Phospho-alpha-D-ribose 1-diphosphate => Diphosphate + N-(5-Phospho-D-ribosyl)anthranilate  (cytosol)
   Genes: EC1011_RS07780

6. phosphoribosylanthranilate isomerase, EC 5.3.1.24
   N-(5-Phospho-D-ribosyl)anthranilate <=> 1-(2-Carboxyphenylamino)-1-deoxy-D-ribulose 5-phosphate  (cytosol)
   Genes: EC1011_RS07775

7. indole-3-glycerol-phosphate synthase, EC 4.1.1.48
   1-(2-Carboxyphenylamino)-1-deoxy-D-ribulose 5-phosphate + H+ => C-(3-Indolyl)-glycerol 3-phosphate + CO2 + H2O  (cytosol)
   Genes: EC1011_RS07775

8. tryptophan synthase (indoleglycerol phosphate), EC 4.2.1.20
   C-(3-Indolyl)-glycerol 3-phosphate + L-serine => Glyceraldehyde 3-phosphate + H2O + L-tryptophan  (cytosol)
   Genes: (EC1011_RS07770 and EC1011_RS07765) or EC1011_RS17845

9. (1S,2R)-1-C-(indol-3-yl)glycerol 3-phosphate, EC 4.2.1.20
   C-(3-Indolyl)-glycerol 3-phosphate <=> Glyceraldehyde 3-phosphate + Indole  (cytosol)
   Genes: (EC1011_RS07770 and EC1011_RS07765) or EC1011_RS17845

10. tryptophan synthase (indole), EC 4.2.1.122, 4.2.1.20
   Indole + L-serine => H2O + L-tryptophan  (cytosol)
   Genes: (EC1011_RS07770 and EC1011_RS07765) or EC1011_RS17845

11. L-Tryptophan Decarboxy-Lyase, EC 4.1.1.28
   H+ + L-tryptophan => CO2 + Tryptamine  (cytosol)
   Genes: WP_001005579.1 or EC1011_RS14530

12. Tryptophan 2-monooxygenase, EC 1.13.12.3
   O2 + L-tryptophan => CO2 + H2O + Indole-3-acetamide  (cytosol)

13. Tryptophanase (L-tryptophan) irreversible
   H2O + L-tryptophan => Indole + Ammonium + Pyruvate  (cytosol)

14. anthranilate synthase 2, EC 4.1.3.27
   chorismate + Ammonium => anthranilate + H2O + H+ + Pyruvate  (cytosol)
   Genes: (EC1011_RS07780 and EC1011_RS07785) or (WP_000052206.1 or EC1011_RS14410)

15. 5-(2-Formylethyl)-4,6-dihydroxypicolinate: NADP+ Oxidoreductase
   5-(beta-Formylethyl)-4,6-dihydroxypicolinate + H2O + NADP+ <=> 5-(beta-Carboxyethyl)-4,6-dihydroxypicolinate + 2 H+ + NADPH  (cytosol)
   Genes: WP_000799969.1 or EC1011_RS01840

16. 5-(2-Formylethyl)-4,6-dihydroxypicolinate: NAD+ Oxidoreductase
   5-(beta-Formylethyl)-4,6-dihydroxypicolinate + H2O + NAD+ <=> 5-(beta-Carboxyethyl)-4,6-dihydroxypicolinate + 2 H+ + NADH  (cytosol)
   Genes: EC1011_RS01840 or WP_000799969.1

17. Catalase, EC 1.11.1.6
   2 3-hydroxyanthranilate + 4 O2 => Cinnavalininate + 2 Hydrogen peroxide + 4 H+ + 2 superoxide  (cytosol)
   Genes: EC1011_RS15860 or EC1011_RS14600

18. Picolinic Acid Decarboxylase, EC 4.1.1.45
   cis,cis-2-amino-3-(3-oxoprop-1-enyl)but-2-enedioate + H+ => 2-aminomuconate 6-semialdehyde(1-) + CO2  (cytosol)
   Genes: WP_001265681.1